A KEGG organism pathway
Organism: Shewanella mangrovisoli (Prokaryotes > Bacteria > other Gammaproteobacteria > Shewanella)
Derived from the reference map by orthology, which does not show that the pathway is active here.

[Reaction sequence 1]
1. Sulfate => Adenylyl sulfate. ATP + Sulfate <=> Diphosphate + Adenylyl sulfate (R00529, EC 2.7.7.4). Catalysed by sulfate adenylyltransferase subunit 1: cysN (K0H60_04595); sulfate adenylyltransferase subunit 2: cysD (K0H60_04590).
2. Adenylyl sulfate => 3'-Phosphoadenylyl sulfate. ATP + Adenylyl sulfate <=> ADP + 3'-Phosphoadenylyl sulfate (R00509, EC 2.7.1.25). Catalysed by adenylylsulfate kinase: cysC (K0H60_04605).
3. 3'-Phosphoadenylyl sulfate => Sulfite. Thioredoxin + 3'-Phosphoadenylyl sulfate <=> Thioredoxin disulfide + Sulfite + Adenosine 3',5'-bisphosphate (R02021, EC 1.8.4.8). Catalysed by phosphoadenosine phosphosulfate reductase: K0H60_04560.
4. Sulfite => Hydrogen sulfide. Hydrogen sulfide + 3 NADP+ + 3 H2O <=> Sulfite + 3 NADPH + 3 H+ (R00858, EC 1.8.1.2). Catalysed by sulfite reductase (NADPH) flavoprotein alpha-component: K0H60_04550; sulfite reductase (NADPH) hemoprotein beta-component: cysI (K0H60_04555).

[Further reactions]
  Thiosulfate => Tetrathionate. 2 Thiosulfate + 2 Ferricytochrome c <=> Tetrathionate + 2 Ferrocytochrome c (R00029, EC 1.8.2.2). Catalysed by thiosulfate dehydrogenase: K0H60_18065.
  Hydrogen sulfide => L-Cysteine. O-Acetyl-L-serine + Hydrogen sulfide <=> L-Cysteine + Acetate (R00897, EC 2.5.1.47). Catalysed by cysteine synthase: cysK (K0H60_08105).
  Links Tetrathionate and Thiosulfate. Tetrathionate + 2 e- <=> 2 Thiosulfate (R10150). Catalysed by tetrathionate reductase subunit A: ttrA (K0H60_03480); tetrathionate reductase subunit B: K0H60_03490; tetrathionate reductase subunit C: nrfD (K0H60_03485).

The pathway described above: Sulfur cycle - Shewanella mangrovisoli
KEGG pathway smay01320
Class: Pathway map

[Modules complete in this genome]
  Cysteine biosynthesis, serine => cysteine (M00021)
  Assimilatory sulfate reduction, sulfate => H2S (M00176)
